ABC transporters - Salmonella bongori serovar 48:z41:--
KEGG pathway sbv02010
Organism: Salmonella bongori serovar 48:z41:-- (Prokaryotes > Bacteria > Enterobacteria > Salmonella)
The steps and any description are KEGG's general ones. This genome's genes are matched to them by orthology.
Class: Environmental Information Processing > Membrane transport

The ATP-binding cassette (ABC) transporters form one of the largest known protein families, and are widespread in bacteria, archaea, and eukaryotes. They couple ATP hydrolysis to active transport of a wide variety of substrates such as ions, sugars, lipids, sterols, peptides, proteins, and drugs. The structure of a prokaryotic ABC transporter usually consists of three components; typically two integral membrane proteins each having six transmembrane segments, two peripheral proteins that bind and hydrolyze ATP, and a periplasmic (or lipoprotein) substrate-binding protein. Many of the genes for the three components form operons as in fact observed in many bacterial and archaeal genomes. On the other hand, in a typical eukaryotic ABC transporter, the membrane spanning protein and the ATP-binding protein are fused, forming a multi-domain protein with the membrane-spanning domain (MSD) and the nucleotide-binding domain (NBD).

Interactions and regulation (reference wiring, genes placed by orthology)
* Sulfate/Thiosulfate is linked to the complex of N643_10870 [cysA] + cysW + N643_10880 [cysU] + N643_10885 [cysP] (relation type not given).
* Orthophosphate is linked to the complex of N643_16995 [pstB] + pstA + pstC + N643_17010 [pstS] (relation type not given).
* L-Lysine/L-Arginine/L-Ornithine is linked to the complex of N643_10480 [argT]/N643_05290 [argT] + N643_10470 [hisQ] + N643_10465 [hisM] + glnQ (relation type not given).
* L-Glutamine is linked to the complex of N643_03610 [glnQ] + glnP + glnH (relation type not given).
* L-Histidine is linked to the complex of glnQ + N643_10470 [hisQ] + N643_10465 [hisM] + N643_10475 [hisJ] (relation type not given).
* L-Arginine is linked to the complex of N643_03895 [artP] + N643_03885 [artQ] + artM + N643_03890 [artI] + N643_03875 [artJ] (relation type not given).
* L-Glutamate/L-Aspartate is linked to the complex of N643_02785 [gltL] + N643_02795 [gltJ] + N643_02790 [gltK] + N643_02800 [gltI] (relation type not given).
* Spermidine/Putrescine is linked to the complex of potA + potB + potC + potD (relation type not given).
* Thiamine is linked to the complex of thiQ + thiP + tbpA (relation type not given).
* Molybdate is linked to the complex of N643_03345 [modF] + modC + modA (relation type not given).
* L-Cystine is linked to the complex of N643_08715 [tcyC] + N643_08720 [tcyB] + N643_08730 [tcyA] (relation type not given).
* Putrescine is linked to the complex of N643_03840 [potI] + potG + N643_03825 [potF] + N643_03835 [potH] (relation type not given).
* Maltose/Maltodextrin is linked to the complex of ugpC/N643_18555 [malK]/N643_07340 [msmX] + malG + malF + malE (relation type not given).
* Betaine/Choline/L-Proline is linked to the complex of N643_11885 [proV] + N643_11890 [proW] + proX (relation type not given).
* Betaine/Choline/L-Proline is linked to the complex of N643_06305 [opuA]/N643_09620 [opuA] + N643_06310 [opuBD] group (N643_06310 [opuBD], N643_06320 [opuBD], N643_09615 [opuBD], N643_09625 [opuBD]) + N643_06315 [opuC]/N643_09630 [opuC] (relation type not given).
* Galactose oligosaccharide/Cyclomaltodextrin/Maltodextrin is linked to ugpC/N643_18555 [malK]/N643_07340 [msmX] (relation type not given).
* L-Valine/L-Leucine/L-Isoleucine is linked to the complex of livF + livG + livM + N643_15680 [livH] + N643_15685 [livK]/N643_15695 [livK] (relation type not given).
* Melibiose/Raffinose/Isomaltotriose is linked to ugpC/N643_07340 [msmX] (relation type not given).
* Mannitol/D-Sorbitol is linked to ugpC/N643_18555 [malK]/N643_07340 [msmX] (relation type not given).
* D-Methionine is linked to the complex of metN + N643_01155 [metI] + metQ (relation type not given).
* Sucrose/Maltose/alpha,alpha-Trehalose is linked to ugpC/N643_07340 [msmX] (relation type not given).
* Aldotetraouronic acid is linked to the complex of N643_07325 [lplC] + N643_07320 [lplB] + N643_07330 [lplA] (relation type not given).
* Oligopeptide is linked to the complex of N643_07735 [oppF] + oppD + N643_07745 [oppC] + oppB + N643_07360 [oppA]/N643_07755 [oppA] (relation type not given).
* Dipeptide/Heme/5-Aminolevulinate is linked to the complex of N643_16020 [dppC] + N643_16025 [dppB] + N643_16030 [dppA] (relation type not given).
* alpha,alpha-Trehalose/Maltose is linked to N643_18555 [malK] (relation type not given).
* Glutathione is linked to the complex of N643_03730 [gsiD] + N643_03725 [gsiC] + N643_03720 [gsiB] (relation type not given).
* Cellobiose is linked to ugpC/N643_07340 [msmX] (relation type not given).
* alpha-1,5-L-Arabinobiose/alpha-1,5-L-Arabinotriose/alpha-1,5-L-Arabinotetraose is linked to ugpC/N643_07340 [msmX] (relation type not given).
* Chitobiose is linked to ugpC/N643_07340 [msmX] (relation type not given).
* Phospholipid is linked to the complex of N643_14510 [mlaF] + N643_14505 [mlaE] + N643_14495 [mlaC] + N643_14500 [mlaD] + N643_14490 [mlaB] (relation type not given).
* D-Glucose/D-Mannose is linked to ugpC/N643_07340 [msmX] (relation type not given).
* Methyl beta-D-galactoside is linked to the complex of N643_09755 [mglA] + mglC + N643_09760 [mglB] (relation type not given).
* AI-2/D-Ribose/D-Xylose is linked to the complex of N643_17140 [rbsA] + rbsC + N643_17150 [rbsB] (relation type not given).
* sn-Glycerol 3-phosphate is linked to the complex of ugpC + N643_15645 [ugpE] + N643_15650 [ugpA] + N643_15655 [ugpB] (relation type not given).

Genes
* N643_10885: thiosulfate transporter subunit [K02048]
* N643_17970: sulfate transporter subunit [K23163]
* N643_10880: sulfate/thiosulfate transporter subunit [K02046]
* cysW (N643_10875): sulfate/thiosulfate transporter permease subunit [K02047]
* N643_10870: sulfate ABC transporter ATP-binding protein [K02045; EC 7.3.2.3]
* modA (N643_03360): molybdenum ABC transporter substrate-binding protein [K02020]
* modC (N643_03370): molybdate ABC transporter ATP-binding protein [K02017; EC 7.3.2.5]
* N643_03345: molybdenum ABC transporter ATP-binding protein [K05776]
* tbpA (N643_00450): thiamine ABC transporter substrate-binding protein [K02064]
* thiP (N643_00445): thiamine transporter membrane protein [K02063]
* thiQ (N643_00440): thiamine ABC transporter ATP-binding protein [K02062; EC 7.6.2.15]
* potD (N643_05045): putrescine/spermidine ABC transporter substrate-binding protein [K11069]
* potC (N643_05050): putrescine/spermidine ABC transporter permease [K11070]
* potB (N643_05055): putrescine/spermidine ABC transporter permease [K11071]
* potA (N643_05060): putrescine/spermidine ABC transporter ATPase [K11072; EC 7.6.2.11]
* N643_03825: putrescine/spermidine ABC transporter substrate-binding protein [K11073]
* N643_03840: putrescine/spermidine ABC transporter permease [K11074]
* N643_03835: putrescine/spermidine ABC transporter permease [K11075]
* potG (N643_03830): putrescine/spermidine ABC transporter ATP-binding protein [K11076; EC 7.6.2.16]
* proX (N643_11895): glycine/betaine ABC transporter substrate-binding protein [K02002]
* N643_11890: glycine betaine transporter membrane protein [K02001]
* N643_11885: glycine/betaine ABC transporter ATP-binding protein [K02000; EC 7.6.2.9]
* N643_06315: glycine/betaine ABC transporter substrate-binding protein [K05845]
* N643_09630: osmoprotectant uptake system substrate-binding protein [K05845]
* N643_06310: choline ABC transporter permease [K05846]
* N643_06320: glycine/betaine ABC transporter permease [K05846]
* N643_09615: glycine/betaine ABC transporter permease [K05846]
* N643_09625: osmoprotectant uptake system permease [K05846]
* N643_06305: glycine/betaine ABC transporter ATP-binding protein [K05847; EC 7.6.2.9]
* N643_09620: glycine/betaine ABC transporter ATP-binding protein [K05847; EC 7.6.2.9]
* malE (N643_18550): sugar ABC transporter substrate-binding protein [K10108]
* malF (N643_18545): maltose transporter membrane protein [K10109]
* malG (N643_18540): maltose transporter permease [K10110]
* N643_18555: sugar ABC transporter ATP-binding protein [K10111; EC 7.5.2.-]
* N643_07340: sugar ABC transporter ATP-binding protein [K10112; EC 7.5.2.-]
* ugpC (N643_07400): glycerol-3-phosphate ABC transporter ATP-binding protein [K10112; EC 7.5.2.-]
* N643_07330: ABC transporter substrate-binding protein [K17318]
* N643_07320: protein lplB [K17319]
* N643_07325: ABC transporter permease [K17320]
* N643_14495: organic solvent ABC transporter substrate-binding protein [K07323]
* N643_14500: phospholipid ABC transporter substrate-binding protein [K02067]
* N643_14505: ABC transporter permease [K02066]
* N643_14490: sulfate transporter [K07122]
* N643_14510: organic solvent ABC transporter ATP-binding protein [K02065]
* N643_17150: D-ribose transporter subunit RbsB [K10439]
* rbsC (N643_17145): ribose ABC transporter permease [K10440]
* N643_17140: D-ribose transporter ATP binding protein [K10441; EC 7.5.2.7]
* N643_17135: D-ribose pyranase [K06726; EC 5.4.99.62]
* N643_09760: methyl-galactoside ABC transporter substrate-binding protein [K10540]
* mglC (N643_09750): beta-methylgalactoside transporter [K10541]
* N643_09755: D-ribose transporter ATP binding protein [K10542; EC 7.5.2.11]
* N643_15655: glycerol-3-phosphate ABC transporter substrate-binding protein [K05813]
* N643_15650: glycerol-3-phosphate transporter permease [K05814]
* N643_15645: glycerol-3-phosphate transporter membrane protein [K05815]
* ugpC (N643_15640): glycerol-3-phosphate ABC transporter ATP-binding protein [K05816; EC 7.6.2.10]
* N643_17010: phosphate ABC transporter substrate-binding protein [K02040]
* pstC (N643_17005): phosphate transporter permease subunit PstC [K02037]
* pstA (N643_17000): phosphate transporter permease subunit PtsA [K02038]
* N643_16995: phosphate ABC transporter ATP-binding protein [K02036; EC 7.3.2.1]
* N643_10480: amino acid ABC transporter substrate-binding protein [K10013]
* N643_05290: amino acid ABC transporter substrate-binding protein [K10013]
* N643_10465: histidine/lysine/arginine/ornithine ABC transporter permease HisM [K10015]
* N643_10470: histidine/lysine/arginine/ornithine ABC transporter permease HisQ [K10016]
* glnQ (N643_10460): glutamine ABC transporter ATP-binding protein [K10017; EC 7.4.2.1]
* N643_10475: zinc transporter [K10014]
* glnH (N643_03620): amino acid ABC transporter substrate-binding protein [K10036]
* glnP (N643_03615): glutamine ABC transporter permease [K10037]
* N643_03610: histidine ABC transporter ATP-binding protein [K10038; EC 7.4.2.1]
* N643_03875: arginine ABC transporter substrate-binding protein [K09996]
* N643_03890: arginine ABC transporter substrate-binding protein [K09997]
* artM (N643_03880): arginine transporter permease subunit ArtM [K09998]
* N643_03885: arginine transporter permease subunit ArtQ [K09999]
* N643_03895: amino acid ABC transporter ATP-binding protein [K10000; EC 7.4.2.1]
* N643_02800: amino acid transporter [K10001]
* N643_02790: glutamate/aspartate transporter permease GltK [K10002]
* N643_02795: glutamate/aspartate ABC transporter permease GltJ [K10003]
* N643_02785: histidine ABC transporter ATP-binding protein [K10004; EC 7.4.2.1]
* N643_08730: cystine transporter subunit [K02424]
* N643_08720: amino acid ABC transporter permease [K10009]
* N643_08715: histidine ABC transporter ATP-binding protein [K10010; EC 7.4.2.1]
* N643_15685: amino acid ABC transporter substrate-binding protein [K01999]
* N643_15695: amino acid ABC transporter substrate-binding protein [K01999]
* N643_15680: branched-chain amino acid transporter permease subunit LivH [K01997]
* livM (N643_15675): leucine/isoleucine/valine transporter permease subunit [K01998]
* livG (N643_15670): amino acid ABC transporter ATP-binding protein [K01995]
* livF (N643_15665): amino acid ABC transporter ATP-binding protein [K01996]
* metQ (N643_01150): methionine ABC transporter substrate-binding protein [K02073]
* N643_01155: methionine ABC transporter permease [K02072]
* metN (N643_01160): methionine ABC transporter ATP-binding protein [K02071]
* N643_07360: peptide ABC transporter substrate-binding protein [K15580]
* N643_07755: peptide ABC transporter substrate-binding protein [K15580]
* oppB (N643_07750): peptide ABC transporter permease [K15581]
* N643_07745: peptide ABC transporter permease [K15582]
* oppD (N643_07740): peptide ABC transporter ATP-binding protein [K15583]
* N643_07735: peptide ABC transporter ATP-binding protein [K10823]
* N643_16030: peptide ABC transporter substrate-binding protein [K12368]
* N643_16025: peptide ABC transporter permease [K12369]
* N643_16020: peptide ABC transporter [K12370]
* N643_07475: peptide ABC transporter permease [K19226]
* N643_07480: peptide ABC transporter permease [K19227]
* N643_07485: peptide ABC transporter permease [K19228]
* N643_07490: peptide ABC transporter ATP-binding protein [K19229]
* N643_07495: peptide ABC transporter ATP-binding protein [K19230]
* N643_03720: glutathione ABC transporter substrate-binding protein GsiB [K13889]
* N643_03725: glutathione ABC transporter permease [K13890]
* N643_03730: glutathione ABC transporter permease GsiD [K13891]
* N643_09900: peptide ABC transporter substrate-binding protein [K13893]
